Bifidobacterium_longum_subsp__infantis_ATCC_15697_=_JCM_1222_SEED_model (SysBioChalmers/nomenclature-toolbox): Riboflavin metabolism
Organism: Bifidobacterium longum
8 reactions and 5 genes.
The model file names no subsystems; reactions are grouped by the subsystem or pathway that their identifiers have in BiGG, VMH, KEGG or MetaCyc, so a group may be only a fragment of its pathway.

reaction | equation | compartment | EC | gene rule | PMID
5-amino-6-(5-phosphoribitylamino)uracil:NADP+ 1'-oxidoreductase | 5-Amino-6--5-phosphoribitylaminouracil + NADP ⇌ H+ + 5-Amino-6--5-phosphoribosylaminouracil + NADPH | cytosol | 1.1.1.193 | kb|g.26583.CDS.341 | -
GTP 7,8-8,9-dihydrolase (pyrophosphate-forming) | 3 H2O + GTP → 2,5-Diamino-6-(5'-phosphoribosylamino)-4-pyrimidineone + H+ + PPi + Formate | cytosol | 3.5.4.25 | kb|g.26583.CDS.922 | -
2,5-Diamino-6-hydroxy-4-(5-phosphoribosylamino)-pyrimidine | 2,5-Diamino-6-(5'-phosphoribosylamino)-4-pyrimidineone + H+ + H2O → 5-Amino-6--5-phosphoribosylaminouracil + NH3 | cytosol | 3.5.4.26 | kb|g.26583.CDS.341 and kb|g.26583.CDS.341 | -
3,4-Dihydroxy-2-butanone 4-phosphate synthase | D-Ribulose5-phosphate → H+ + 3-4-dihydroxy-2-butanone4-phosphate + Formate | cytosol | 4.1.99.12 | kb|g.26583.CDS.922 and kb|g.26583.CDS.922 | -
6,7-Dimethyl-8-(1-D-ribityl)lumazine:6,7-dimethyl-8-(1-D-ribityl) | 4--1-D-Ribitylamino-5-aminouracil + 3-4-dihydroxy-2-butanone4-phosphate ⇌ 6-7-Dimethyl-8--1-D-ribityllumazine + H+ + 2 H2O + Phosphate | cytosol | 2.5.1.9 | kb|g.26583.CDS.548 | -
6,7-Dimethyl-8-(1-D-ribityl)lumazine:6,7-dimethyl-8-(1-D-ribityl) | 2 6-7-Dimethyl-8--1-D-ribityllumazine → 4--1-D-Ribitylamino-5-aminouracil + Riboflavin | cytosol | 2.5.1.9 | kb|g.26583.CDS.731 | -
ATP:riboflavin 5'-phosphotransferase | ATP + Riboflavin ⇌ FMN + ADP | cytosol | 2.7.1.26 | kb|g.26583.CDS.2136 and kb|g.26583.CDS.2136 | -
ATP:FMN adenylyltransferase | ATP + FMN → FAD + PPi | cytosol | 2.7.7.2 | kb|g.26583.CDS.2136 and kb|g.26583.CDS.2136 | -